Path2Models BMID000000140808: Phenylalanine, tyrosine and tryptophan biosynthesis
Organism: Rhodothermus marinus SG0.5JP17-172
30 reactions and 42 genes.
The model assigns no subsystems; reactions are grouped by the KEGG pathway of their KEGG reaction, so a group may be only a fragment of its pathway. Arrows are two-way because the pipeline did not curate directions.

reaction | equation | compartment | EC | gene rule | PMID
MNXR5139_i: L-serine hydro-lyase [adding 1-C-(indol-3-yl)glycerol 3-phosphate; L-tryptophan and glyceraldehyde-3-phosphate-forming] | H2O + D-glyceraldehyde 3-phosphate + L-tryptophan zwitterion <=> L-serine + (1S,2R)-1-C-(indol-3-yl)glycerol 3-phosphate(2-) | intracellular | 4.2.1.20 | Rhom172_1337 or Rhom172_1825 or Rhom172_1826 or MetaCyc_GJAN_1371_MONOMER or MetaCyc_GJAN_1864_MONOMER or MetaCyc_GJAN_1865_MONOMER | -
MNXR5141_i: (1S,2R)-1-C-(indol-3-yl)glycerol 3-phosphate D-glyceraldehyde-3-phosphate-lyase | indole + D-glyceraldehyde 3-phosphate <=> (1S,2R)-1-C-(indol-3-yl)glycerol 3-phosphate(2-) | intracellular | 4.1.2.8, 4.2.1.20 | Rhom172_1825 or MetaCyc_GJAN_1371_MONOMER or MetaCyc_GJAN_1864_MONOMER or MetaCyc_GJAN_1865_MONOMER | -
MNXR3091_i: 1-(2-Carboxyphenylamino)-1-deoxy-D-ribulose-5-phosphate carboxy-lyase(cyclizing) | H(+) + 1-(2-carboxylatophenylamino)-1-deoxy-D-ribulose 5-phosphate(3-) <=> CO(2) + H2O + (1S,2R)-1-C-(indol-3-yl)glycerol 3-phosphate(2-) | intracellular | 4.1.1.48 | Rhom172_1828 or MetaCyc_GJAN_1867_MONOMER | -
MNXR4404_i: prephenate hydro-lyase (decarboxylating; phenylpyruvate-forming) | H(+) + prephenate <=> CO(2) + H2O + keto-phenylpyruvate | intracellular | 1.3.1.12, 4.2.1.51, 4.2.1.91 | Rhom172_2248 or MetaCyc_GJAN_2292_MONOMER | -
MNXR8552_i: L-arogenate hydro-lyase (decarboxylating; L-phenylalanine-forming) | H(+) + L-arogenate(1-) <=> CO(2) + H2O + L-phenylalanine | intracellular | 4.2.1.51, 4.2.1.91 | Rhom172_2248 | -
MNXR4402_i: Prephenate:NAD+ oxidoreductase(decarboxylating) | prephenate + NAD(+) <=> NADH(2-) + CO(2) + 3-(4-hydroxyphenyl)pyruvate | intracellular | 1.3.1.12, 1.3.1.43, 1.3.1.52 | Rhom172_1759 or MetaCyc_GJAN_1796_MONOMER | -
MNXR32524_i: L-tyrosine:2-oxoglutarate aminotransferase | 2-oxoglutarate + L-tyrosine zwitterion <=> 3-(4-hydroxyphenyl)pyruvate + L-glutamate | intracellular | 2.6.1.1, 2.6.1.5, 2.6.1.57, 2.6.1.9 | Rhom172_0240 or Rhom172_2216 | -
MNXR4403_i: Prephenate:NADP+ oxidoreductase(decarboxylating) | CO(2) + 3-(4-hydroxyphenyl)pyruvate + NADPH <=> NADP(+) + prephenate | intracellular | 1.3.1.13, 1.3.1.43 | Rhom172_1759 | -
MNXR55917_i: Shikimate:NADP+ 3-oxidoreductase | H(+) + NADPH + 3-Dehydroshikimate <=> NADP(+) + shikimate | intracellular | 1.1.1.25, 1.1.1.282 | Rhom172_0144 or MetaCyc_GJAN_149_MONOMER | -
MNXR4842_i: ATP:shikimate 3-phosphotransferase | H(+) + 3-phosphoshikimate + ADP <=> ATP + shikimate | intracellular | 2.7.1.71 | Rhom172_2494 or MetaCyc_GJAN_2541_MONOMER | -
MNXR59365_i: Shikimate:pyrroloquinoline-quinone 3-oxidoreductase | 3-Dehydroshikimate + pyrroloquinoline quinol(3-) <=> pyrroloquinoline quinone + shikimate | intracellular | 1.1.5.8, 1.1.99.25 | Rhom172_0144 | -
MNXR56274_i: shikimate:NAD+ 3-oxidoreductase | H(+) + NADH(2-) + 3-Dehydroshikimate <=> shikimate + NAD(+) | intracellular | 1.1.1.-, 1.1.1.25, 1.1.1.282 | Rhom172_0144 | -
MNXR7121_i: L-phenylalanine:NAD+ oxidoreductase (deaminating) | H2O + NAD(+) + L-phenylalanine <=> H(+) + NADH(2-) + NH4(+) + keto-phenylpyruvate | intracellular | 1.4.1.20, 1.4.1.9 | Rhom172_0240 or Rhom172_2216 | -
MNXR729_i: chorismate pyruvate-lyase (amino-accepting; anthranilate-forming) | H(+) + anthranilate + H2O + pyruvate <=> NH4(+) + chorismate(2-) | intracellular | 4.1.3.27 | Rhom172_1830 or Rhom172_1833 | -
MNXR1160_i: 5-O-(1-Carboxyvinyl)-3-phosphoshikimate phosphate-lyase (chorismate-forming) | chorismate(2-) + phosphate <=> 5-O-(1-carboxylatovinyl)-3-phosphonatoshikimate | intracellular | 4.2.3.5 | Rhom172_1804 or MetaCyc_GJAN_1843_MONOMER | -
MNXR4464_i: Phosphoenolpyruvate:3-phosphoshikimate 5-O-(1-carboxyvinyl)-transferase | 3-phosphoshikimate + phosphoenolpyruvate <=> 5-O-(1-carboxylatovinyl)-3-phosphonatoshikimate + phosphate | intracellular | 2.5.1.19 | Rhom172_2512 or MetaCyc_GJAN_2559_MONOMER | -
MNXR32743_i: Chorismate pyruvate-lyase (amino-accepting) | H(+) + anthranilate + pyruvate + L-glutamate <=> chorismate(2-) + L-glutamine zwitterion | intracellular | 4.1.3.27 | Rhom172_1830 or Rhom172_1833 or MetaCyc_GJAN_1869_MONOMER or MetaCyc_GJAN_1872_MONOMER | -
MNXR1159_i: Chorismate pyruvatemutase | chorismate(2-) <=> prephenate | intracellular | 5.4.99.5 | MetaCyc_GJAN_2314_MONOMER | -
MNXR10200_i: L-Phenylalanine:oxygen oxidoreductase (deaminating) | H2O + dioxygen + L-phenylalanine <=> NH4(+) + keto-phenylpyruvate + hydrogen peroxide | intracellular | 1.4.3.2 | Rhom172_0240 or Rhom172_2216 | -
MNXR14134_i: L-Tyrosine:oxygen oxidoreductase (deaminating) | H(+) + H2O + dioxygen + L-tyrosine zwitterion <=> H(+) + NH4(+) + 3-(4-hydroxyphenyl)pyruvate + hydrogen peroxide | intracellular | 1.4.3.2 | Rhom172_0240 or Rhom172_2216 | -
MNXR18726_i: L-tyrosine:pyruvate aminotransferase | pyruvate + L-tyrosine zwitterion <=> 3-(4-hydroxyphenyl)pyruvate + L-alanine zwitterion | intracellular | 2.6.1.58 | Rhom172_0240 or Rhom172_2216 | -
MNXR8072_i: L-phenylalanine:pyruvate aminotransferase | pyruvate + L-phenylalanine <=> keto-phenylpyruvate + L-alanine zwitterion | intracellular | 2.6.1.58 | Rhom172_0240 or Rhom172_2216 | -
MNXR32168_i: L-Phenylalanine:2-oxoglutarate aminotransferase | 2-oxoglutarate + L-phenylalanine <=> keto-phenylpyruvate + L-glutamate | intracellular | 2.6.1.1, 2.6.1.24, 2.6.1.42, 2.6.1.5, 2.6.1.57, 2.6.1.58, 2.6.1.60, 2.6.1.7, 2.6.1.9 | Rhom172_2216 or Rhom172_0240 or MetaCyc_GJAN_250_MONOMER or MetaCyc_GJAN_1381_MONOMER | -
MNXR5140_i: L-serine hydro-lyase (adding indole; L-tryptophan-forming) | H2O + L-tryptophan zwitterion <=> indole + L-serine | intracellular | 4.2.1.122, 4.2.1.20 | Rhom172_1337 or Rhom172_1826 or Rhom172_1825 or MetaCyc_GJAN_1371_MONOMER or MetaCyc_GJAN_1864_MONOMER or MetaCyc_GJAN_1865_MONOMER | -
MNXR1486_i: Phosphoenolpyruvate:D-erythrose-4-phosphate C-(1-carboxyvinyl)transferase (phosphate hydrolysing, 2-carboxy-2-oxoethyl-forming) | H2O + D-erythrose 4-phosphate(2-) + phosphoenolpyruvate <=> 7-phospho-2-dehydro-3-deoxy-D-arabino-heptonate + phosphate | intracellular | 2.5.1.54, 4.1.2.15 | Rhom172_0592 or MetaCyc_GJAN_790_MONOMER or MetaCyc_GJAN_606_MONOMER | -
MNXR1594_i: 2-Dehydro-3-deoxy-D-arabino-heptonate 7-phosphate phosphate-lyase (cyclyzing) | (-)-3-dehydroquinate + phosphate <=> 7-phospho-2-dehydro-3-deoxy-D-arabino-heptonate | intracellular | 4.2.3.4, 4.6.1.3 | Rhom172_1611 or MetaCyc_GJAN_1647_MONOMER | -
MNXR55047_i: N-(5-Phospho-D-ribosyl)anthranilate:pyrophosphate phosphoribosyl-transferase | anthranilate + 5-phosphoribosyl diphosphate <=> diphosphate(3-) + N-(5-phosphonato-beta-D-ribosyl)anthranilate | intracellular | 2.4.2.18 | Rhom172_1829 or Rhom172_2357 or MetaCyc_GJAN_1868_MONOMER or MetaCyc_GJAN_2403_MONOMER | -
MNXR4422_i: N-(5-Phospho-beta-D-ribosyl)anthranilate ketol-isomerase | N-(5-phosphonato-beta-D-ribosyl)anthranilate <=> 1-(2-carboxylatophenylamino)-1-deoxy-D-ribulose 5-phosphate(3-) | intracellular | 5.3.1.24 | Rhom172_1827 or MetaCyc_GJAN_1866_MONOMER | -
MNXR55233_i: 3-Dehydroquinate hydro-lyase | H2O + 3-Dehydroshikimate <=> (-)-3-dehydroquinate | intracellular | 4.2.1.10 | Rhom172_0187 or MetaCyc_GJAN_197_MONOMER | -
MNXR55234_i: 3-dehydroshikimate hydro-lyase | 3-Dehydroshikimate <=> H2O + 3,4-dihydroxybenzoate | intracellular | 4.2.1.118 | - | -

Genes: Rhom172_1337, Rhom172_1825, Rhom172_1826, MetaCyc_GJAN_1371_MONOMER, MetaCyc_GJAN_1864_MONOMER, MetaCyc_GJAN_1865_MONOMER, Rhom172_0240, Rhom172_2216, MetaCyc_GJAN_250_MONOMER, MetaCyc_GJAN_1381_MONOMER, Rhom172_0592, MetaCyc_GJAN_790_MONOMER, MetaCyc_GJAN_606_MONOMER, Rhom172_1804, MetaCyc_GJAN_1843_MONOMER, Rhom172_1828, MetaCyc_GJAN_1867_MONOMER, Rhom172_1827, MetaCyc_GJAN_1866_MONOMER, Rhom172_1829, Rhom172_2357, MetaCyc_GJAN_1868_MONOMER, MetaCyc_GJAN_2403_MONOMER, Rhom172_1830, Rhom172_1833, MetaCyc_GJAN_1869_MONOMER, MetaCyc_GJAN_1872_MONOMER, Rhom172_2248, MetaCyc_GJAN_2292_MONOMER, Rhom172_1759, MetaCyc_GJAN_1796_MONOMER, Rhom172_2512, MetaCyc_GJAN_2559_MONOMER, Rhom172_2494, MetaCyc_GJAN_2541_MONOMER, Rhom172_0144, MetaCyc_GJAN_149_MONOMER, Rhom172_0187, MetaCyc_GJAN_197_MONOMER, Rhom172_1611, MetaCyc_GJAN_1647_MONOMER, MetaCyc_GJAN_2314_MONOMER